miBC2022_Anaerotardibacter_muris_CLA_AA_M13-draft (thh32/MiMiC2): oleate biosynthesis I (plants)
Organism: an organism or community that the file does not name
6 reactions and 1 gene.

1. Dodecanoyl-[acyl-carrier-protein] hydrolase, EC 3.1.2.21
   H2O + Dodecanoyl-ACP -> H+ + ACP + ddca  (cytosol)
   Genes: NODE_3_length_236490_cov_50.923722_75796_78015
   KEGG R04014; MetaNetX MNXR108591

2. fatty-acyl-ACP hydrolase, EC 3.1.2.14
   H2O + Decanoyl-ACP -> H+ + ACP + Decanoate  (cytosol)
   KEGG R08158; MetaNetX MNXR111735

3. fatty-acyl-ACP hydrolase, EC 3.1.2.14
   H2O + Myristoyl-ACP -> H+ + ACP + Myristic acid  (cytosol)
   KEGG R08159; MetaNetX MNXR111736

4. fatty-acyl-ACP hydrolase, EC 3.1.2.14
   H2O + Octanoyl-ACP -> H+ + ACP + octanoate  (cytosol)
   KEGG R08157; MetaNetX MNXR111734

5. fatty-acyl-ACP hydrolase, EC 3.1.2.14
   H2O + Octadecanoyl-ACP -> H+ + ACP + ocdca  (cytosol)

6. RXN-9548, EC 3.1.2.14
   H2O + Stearoyl-[acyl-carrier protein] -> H+ + ACP + ocdca  (cytosol)